Phosphatidylcholine Biosynthesis PC(18:0/22:0) (SMP0086884, PW087903)

Organism: Rattus norvegicus
Category: Metabolite Pathway / Metabolic
Propagated by homology from PW015252

Summary
Phosphatidylcholines (PC) are a class of phospholipids that incorporate a phosphocholine headgroup into a diacylglycerol backbone. They are the most abundant phospholipid in eukaryotic cell membranes and has both structural and signalling roles. In eukaryotes, there exist two phosphatidylcholine biosynthesis pathways: the Kennedy pathway and the methylation pathway. The Kennedy pathway begins with the direct phosphorylation of free choline into phosphocholine followed by conversion into CDP-choline and subsequently phosphatidylcholine. It is the major synthesis route in animals. The methylation pathway involves the 3 successive methylations of phosphatidylethanolamine to form phosphatidylcholine. The first reaction of the Kennedy pathway involves the cytosol-localized enzyme choline/ethanolamine kinase catalyzing the conversion of choline into phosphocholine. Second, choline-phosphate cytidylyltransferase, localized to the endoplasmic reticulum membrane, catalyzes the conversion of phosphocholine to CDP-choline. Last, choline/ethanolaminephosphotransferase catalyzes phosphatidylcholine biosynthesis from CDP-choline. It requires either magnesium or manganese ions as cofactors. A parallel Kennedy pathway forms phosphatidylethanolamine from ethanolamine - the only difference being a different enzyme, ethanolamine-phosphate cytidylyltransferase, catalyzing the second step. Phosphatidylethanolamine is also synthesized from phosphatidylserine in the mitochondrial membrane by phosphatidylserine decarboxylase. Phosphatidylethanolamine funnels into the methylation pathway in which phosphatidylethanolamine N-methyltransferase (PEMT) then catalyzes three sequential N-methylation steps to convert phosphatidylethanolamine to phosphatidylcholine. PEMT uses S-adenosyl-L-methionine as a methyl donor.

Steps
1. PS(18:0/22:0) => Carbon dioxide + PE(18:0/22:0); catalysed by Phosphatidylserine decarboxylase proenzyme, mitochondrial (Pisd)
2. Transport: PE(18:0/22:0) [Endoplasmic Reticulum Membrane] => PE(18:0/22:0) [Mitochondrial membrane]
3. Transport: PE(18:0/22:0) [Mitochondrial Inner Membrane] => PE(18:0/22:0) [Mitochondrial membrane]
4. PE(18:0/22:0) + S-Adenosylmethionine => S-Adenosylhomocysteine + PE-NMe(18:0/22:0); catalysed by Phosphatidylethanolamine N-methyltransferase (Pemt)
5. PE-NMe(18:0/22:0) + S-Adenosylmethionine => S-Adenosylhomocysteine + PE-NMe2(18:0/22:0); catalysed by Phosphatidylethanolamine N-methyltransferase (Pemt); EC 2.1.1.71
6. PE-NMe2(18:0/22:0) + S-Adenosylmethionine => S-Adenosylhomocysteine + PC(18:0/22:0); catalysed by Phosphatidylethanolamine N-methyltransferase (Pemt); EC 2.1.1.71
7. Transport: PC(18:0/22:0) [Endoplasmic Reticulum Membrane] => PC(18:0/22:0) [Mitochondrial membrane]
8. Ethanolamine + Adenosine triphosphate => Adenosine diphosphate + Hydrogen Ion + O-Phosphoethanolamine; catalysed by Choline/ethanolamine kinase (Chka); EC 2.7.1.82
9. Cytidine triphosphate + O-Phosphoethanolamine => CDP-Ethanolamine + Pyrophosphate; catalysed by Ethanolamine-phosphate cytidylyltransferase (Pcyt2); EC 2.7.7.14
10. CDP-Ethanolamine + DG(18:0/22:0/0:0) => Cytidine monophosphate + PE(18:0/22:0); catalysed by Cholinephosphotransferase 1 (Chpt1)
11. Choline + Adenosine triphosphate => Adenosine diphosphate + Phosphorylcholine; catalysed by Choline/ethanolamine kinase (Chka)
12. Cytidine triphosphate + Phosphorylcholine => CDP-Choline + Pyrophosphate; catalysed by Choline-phosphate cytidylyltransferase (Pcyt1a); EC 2.7.7.15
13. DG(18:0/22:0/0:0) + CDP-Choline => Cytidine monophosphate + Hydrogen Ion + PC(18:0/22:0); catalysed by Cholinephosphotransferase 1 (Chpt1)

Proteins
Phosphatidylethanolamine N-methyltransferase (Pemt, Q08388); Phosphatidylserine decarboxylase proenzyme, mitochondrial (Pisd, D3ZAW2); Choline-phosphate cytidylyltransferase A (Pcyt1a, P19836); Ethanolamine-phosphate cytidylyltransferase (Pcyt2, O88637); Choline kinase alpha (Chka, Q01134); Cholinephosphotransferase 1 (Chpt1, Q66H21)

Metabolites
Adenosine diphosphate; Adenosine triphosphate; CDP-Choline; CDP-Ethanolamine; Carbon dioxide; Choline; Cytidine monophosphate; Cytidine triphosphate; DG(18:0/22:0/0:0); Ethanolamine; Hydrogen Ion; O-Phosphoethanolamine; PC(18:0/22:0); PE(18:0/22:0); PE-NMe(18:0/22:0); PE-NMe2(18:0/22:0); PS(18:0/22:0); Phosphorylcholine; Pyrophosphate; S-Adenosylhomocysteine; S-Adenosylmethionine

References
PMID 10493918, PMID 15489334, PMID 22673903, PMID 2166941, PMID 8381041